# De Novo Triacylglycerol Biosynthesis TG(a-25:0/8:0/a-13:0) (PW164912)

Organism: Bos taurus
Category: Metabolic
Propagated by homology from PW040000

## Description
A triglyceride (TG, triacylglycerol, TAG, or triacylglyceride) is an ester derived from glycerol and three fatty acids. Triglycerides are the main constituents of body fat in humans and other animals, as well as vegetable fat. They are also present in the blood to enable the bidirectional transference of adipose fat and blood glucose from the liver, and are a major component of human skin oils. (Wikipedia) De novo biosynthesis of triglycerides is also known as the phosphatidic acid pathway, and it is mainly associated with the liver and adipose tissue. All membrane-localized enzymes are coloured dark green in the image. First, dihydroxyacetone phosphate (or glycerone phosphate) from glycolysis is used by the cytosolic enzyme glycerol-3-phosphate dehydrogenase [NAD(+)] to synthesize sn-glycerol 3-phosphate. Second, the mitochondrial outer membrane enzyme glycerol-3-phosphate acyltransferase esterifies an acyl-group to the sn-1 position of sn-glycerol 3-phosphate to form 1-acyl-sn-glycerol 3-phosphate (lysophosphatidic acid or LPA). The next three steps are localized to the endoplasmic reticulum membrane. The enzyme 1-acyl-sn-glycerol-3-phosphate acyltransferase converts LPA into phosphatidic acid (1,2-diacyl-sn-glycerol 3-phosphate) by esterifying an acyl-group to the sn-2 position of the glycerol backbone. Next, magnesium-dependent phosphatidate phosphatase catalyzes the conversion of phosphatidic acid into diacylglycerol. Last, the enzyme diacylglycerol O-acyltransferase synthesizes triacylglycerol from diacylglycerol and a fatty acyl-CoA.

## Proteins
Glycerol-3-phosphate dehydrogenase [NAD(+)], cytoplasmic (GPD1, Q5EA88)

## Metabolites
Anteisopentacosanoyl-CoA; Anteisotridecanoyl-CoA; Coenzyme A; DG(a-25:0/8:0/0:0); Dihydroxyacetone phosphate; Glycerol 3-phosphate; Hydrogen Ion; LysoPA(a-25:0/0:0); NAD; NADH; Octanoyl-CoA; PA(a-25:0/8:0); Phosphate; TG(a-25:0/8:0/a-13:0); Water

## Reactions among these elements
1. Dihydroxyacetone phosphate + NADH => Glycerol 3-phosphate + NAD; enzyme: Glycerol-3-phosphate dehydrogenase [NAD(+)], cytoplasmic (GPD1)
2. Anteisopentacosanoyl-CoA + Glycerol 3-phosphate => Coenzyme A + LysoPA(a-25:0/0:0); enzyme: Glycerol-3-phosphate acyltransferase (GNPAT)
3. LysoPA(a-25:0/0:0) + Octanoyl-CoA => Coenzyme A + PA(a-25:0/8:0); enzyme: 1-Acyl-sn-glycerol-3-phosphate acyltransferase
4. PA(a-25:0/8:0) + Water => DG(a-25:0/8:0/0:0) + Phosphate; enzyme: Phosphatidate phosphatase
5. DG(a-25:0/8:0/0:0) + Anteisotridecanoyl-CoA => TG(a-25:0/8:0/a-13:0) + Coenzyme A; enzyme: Diacylglycerol O-acyltransferase